One subsystem of blankName (bioengtaltech/eciYali5-GEM), a genome-scale metabolic model of Yarrowia lipolytica CLIB122: 6 reactions and 5 genes.

1. sucrose hydrolyzing enxyme
   H2O + sucrose => D-glucose + D-fructose  (extracellular)
   Genes: YALI0E26719g

2. galactokinase
   ATP + D-galactose => H+_p+1 + ADP + alpha-D-galactose 1-phosphate  (cytoplasm)
   Genes: YALI0C13090g

3. UTP-glucose-1-phosphate uridylyltransferase
   H+_p+1 + UTP + D-glucose 1-phosphate <=> UDP-D-glucose + diphosphate  (cytoplasm)
   Genes: YALI0A02310g

4. UDPglucose 4-epimerase
   UDP-D-glucose <=> UDP-D-galactose  (cytoplasm)
   Genes: YALI0E26829g

5. UDPglucose--hexose-1-phosphate uridylyltransferase
   UDP-D-glucose + alpha-D-galactose 1-phosphate <=> UDP-D-galactose + D-glucose 1-phosphate  (cytoplasm)
   Genes: YALI0F23947g

6. galactose-1-phosphate uridylyltransferase
   H+_p+1 + UTP + alpha-D-galactose 1-phosphate => diphosphate + UDP-D-galactose  (cytoplasm)
   Genes: YALI0F23947g

Genes: YALI0E26719g, YALI0E26829g, YALI0F23947g, YALI0A02310g, YALI0C13090g

Subsystem: Galactose metabolism